Pathway: Vancomycin resistance - Methanosarcina siciliae T4/M
KEGG pathway msw01502
Organism: Methanosarcina siciliae T4/M (Prokaryotes > Archaea > Methanobacteriota > Methanosarcina)
Genes are placed on KEGG's reference pathway by orthology. The organism may not use every step.
Class: Human Diseases > Drug resistance: antimicrobial

Genes
  MSSIT_3633: hypothetical protein [K01921; EC 6.3.2.4]
